Amino Sugar and Nucleotide Sugar Metabolism III (SMP0427961)

Organism: Bacteroides oleiciplenus YIT 12058
Category: Metabolite Pathway / Metabolic
Propagated by homology from SMP0000914

Description
The synthesis of amino sugars and nucleotide sugars starts with the phosphorylation of N-Acetylmuramic acid (MurNac) through its transport from the periplasmic space to the cytoplasm. Once in the cytoplasm, MurNac and water undergo a reversible reaction catalyzed by N-acetylmuramic acid 6-phosphate etherase, producing a D-lactic acid and N-Acetyl-D-Glucosamine 6-phosphate. This latter compound can also be introduced into the cytoplasm through a phosphorylating PTS permase in the inner membrane that allows for the transport of N-Acetyl-D-glucosamine from the periplasmic space. N-Acetyl-D-Glucosamine 6-phosphate can also be obtained from chitin dependent reactions. Chitin is hydrated through a bifunctional chitinase to produce chitobiose. This in turn gets hydrated by a beta-hexosaminidase to produce N-acetyl-D-glucosamine. The latter undergoes an atp dependent phosphorylation leading to the production of N-Acetyl-D-Glucosamine 6-phosphate. N-Acetyl-D-Glucosamine 6-phosphate is then be deacetylated in order to produce Glucosamine 6-phosphate through a N-acetylglucosamine-6-phosphate deacetylase. This compound can either be isomerized or deaminated into Beta-D-fructofuranose 6-phosphate through a glucosamine-fructose-6-phosphate aminotransferase and a glucosamine-6-phosphate deaminase respectively. Glucosamine 6-phosphate undergoes a reversible reaction to glucosamine 1 phosphate through a phosphoglucosamine mutase. This compound is then acetylated through a bifunctional protein glmU to produce a N-Acetyl glucosamine 1-phosphate. N-Acetyl glucosamine 1-phosphate enters the nucleotide sugar synthesis by reacting with UTP and hydrogen ion through a bifunctional protein glmU releasing pyrophosphate and a Uridine diphosphate-N-acetylglucosamine.This compound can either be isomerized into a UDP-N-acetyl-D-mannosamine or undergo a reaction with phosphoenolpyruvic acid through UDP-N-acetylglucosamine 1-carboxyvinyltransferase releasing a phosphate and a UDP-N-Acetyl-alpha-D-glucosamine-enolpyruvate. UDP-N-acetyl-D-mannosamine undergoes a NAD dependent dehydrogenation through a UDP-N-acetyl-D-mannosamine dehydrogenase, releasing NADH, a hydrogen ion and a UDP-N-Acetyl-alpha-D-mannosaminuronate, This compound is then used in the production of enterobacterial common antigens. UDP-N-Acetyl-alpha-D-glucosamine-enolpyruvate is reduced through a NADPH dependent UDP-N-acetylenolpyruvoylglucosamine reductase, releasing a NADP and a UDP-N-acetyl-alpha-D-muramate. This compound is involved in the D-glutamine and D-glutamate metabolism.